One subsystem of AGORA2 Blautia gnavus ERR2221233, a genome-scale metabolic model of Blautia gnavus ERR2221233, version 2.01: 12 reactions and 16 genes.

reaction | equation | compartment | EC | gene rule | PMID
S-adenosylhomocysteine nucleosidase reversible | S-Adenosyl-L-homocysteine + H2O <-> Adenine + S-Ribosyl-L-homocysteine | cytosol | 3.2.2.9 | (ERR2221233.contigs.RAST.CDS.3136 or ERR2221233.contigs.RAST.CDS.2019 or ERR2221233.contigs.RAST.CDS.3142) and (ERR2221233.contigs.RAST.CDS.3136 or ERR2221233.contigs.RAST.CDS.2019 or ERR2221233.contigs.RAST.CDS.3142) | -
S-ribosylhomocysteine cleavage enzyme | S-Ribosyl-L-homocysteine -> 4,5-dihydroxy-2,3-pentanedione + L-homocysteine | cytosol | 4.4.1.21 | ERR2221233.contigs.RAST.CDS.1652 | -
O-Acetyl-L-homoserine acetate-lyase | O-Acetyl-L-homoserine + Reduced thioredoxin + thiosulfate(2-) <-> Acetate + H+ + L-homocysteine + Sulfite + Oxidized thioredoxin | cytosol | 2.5.1.49 | ERR2221233.contigs.RAST.CDS.1001 or ERR2221233.contigs.RAST.CDS.2321 | -
cysteine synthase (Thiosulfate) | O-Acetyl-L-serine + Reduced thioredoxin + thiosulfate(2-) <-> Acetate + L-cysteine + H+ + Sulfite + Oxidized thioredoxin | cytosol | 2.5.1.47 | ERR2221233.contigs.RAST.CDS.1500 | -
5-MethyltetrahydrofolateL-homocysteine S-methyltransferase | 5-Methyltetrahydrofolate + L-homocysteine <-> H+ + L-methionine + 5,6,7,8-Tetrahydrofolate | cytosol | 2.1.1.13 | ERR2221233.contigs.RAST.CDS.560 or ERR2221233.contigs.RAST.CDS.561 | -
Methionine Adenosyltransferase | ATP + H2O + L-methionine -> S-Adenosyl-L-methionine + phosphate + Diphosphate | cytosol | 2.5.1.6 | ERR2221233.contigs.RAST.CDS.2388 or ERR2221233.contigs.RAST.CDS.812 or ERR2221233.contigs.RAST.CDS.1321 | -
O-acetylhomoserine (thiol)-lyase | O-Acetyl-L-homoserine + Hydrogen sulfide -> Acetate + H+ + L-homocysteine | cytosol | 2.5.1.49 | ERR2221233.contigs.RAST.CDS.2321 or ERR2221233.contigs.RAST.CDS.1001 | -
homoserine O-succinyltransferase | L-homoserine + Succinyl-CoA -> CoA + O-Succinyl-L-homoserine | cytosol | 2.3.1.46 | ERR2221233.contigs.RAST.CDS.2271 | -
O-succinylhomoserine lyase (H2S), irreversible | Hydrogen sulfide + O-Succinyl-L-homoserine -> H+ + L-homocysteine + Succinate | cytosol | 4.2.99.9 | ERR2221233.contigs.RAST.CDS.2321 or ERR2221233.contigs.RAST.CDS.1001 | -
Serine acetyltransferase (EC 2.3.1.30) | Acetyl-CoA + L-serine -> O-Acetyl-L-serine + CoA | cytosol | 2.3.1.30 | ERR2221233.contigs.RAST.CDS.2241 | -
cysteine synthase | O-Acetyl-L-serine + Hydrogen sulfide -> Acetate + L-cysteine + H+ | cytosol | 2.5.1.47 | ERR2221233.contigs.RAST.CDS.1500 | -
L-Serine Ammonia-Lyase Ec:4.3.1.17 | L-serine -> Ammonium + Pyruvate | cytosol | 4.3.1.17 | ERR2221233.contigs.RAST.CDS.551 and ERR2221233.contigs.RAST.CDS.552 | -

Genes: ERR2221233.contigs.RAST.CDS.3136, ERR2221233.contigs.RAST.CDS.2019, ERR2221233.contigs.RAST.CDS.3142, ERR2221233.contigs.RAST.CDS.2321, ERR2221233.contigs.RAST.CDS.1001, ERR2221233.contigs.RAST.CDS.1500, ERR2221233.contigs.RAST.CDS.2271, ERR2221233.contigs.RAST.CDS.2388, ERR2221233.contigs.RAST.CDS.812, ERR2221233.contigs.RAST.CDS.1321, ERR2221233.contigs.RAST.CDS.560, ERR2221233.contigs.RAST.CDS.561, ERR2221233.contigs.RAST.CDS.1652, ERR2221233.contigs.RAST.CDS.2241, ERR2221233.contigs.RAST.CDS.551, ERR2221233.contigs.RAST.CDS.552

Subsystem: Methionine and cysteine metabolism